One subsystem of iMK_draft05 (jdtibochab/sensitivityAnalysis), a genome-scale metabolic model of an organism or community that the file does not name: 3 reactions and 3 genes.
The model file names no subsystems; reactions are grouped by the subsystem or pathway that their identifiers have in BiGG, VMH, KEGG or MetaCyc, so a group may be only a fragment of its pathway.

reaction | equation | compartment | EC | gene rule | PMID
Thiamin diphosphatase  extracellular | 2 H2O + Thiamine diphosphate => H+ + 2 Phosphate + Thiamin | extracellular space | 3.1.3.2 | CylT010202-RA or CylT010576-RA or CylT021133-RA | -
Thiamin phosphatase | H2O + Thiamin monophosphate => Phosphate + Thiamin | cytosol | 3.1.3.2 | CylT010202-RA or CylT010576-RA or CylT021133-RA | -
Thiamin phosphatase  extracellular | H2O + Thiamin monophosphate => Phosphate + Thiamin | extracellular space | 3.1.3.2 | CylT010202-RA or CylT010576-RA or CylT021133-RA | -

Genes: CylT010202-RA, CylT010576-RA, CylT021133-RA

Subsystem: Thiamine Metabolism